# Biosynthesis of cofactors - Asaia bogorensis (part 2 of 2)
KEGG pathway abg01240
Organism: Asaia bogorensis (Prokaryotes > Bacteria > Alphaproteobacteria > Asaia)
Genes are placed on KEGG's reference pathway by orthology. The organism may not use every step.

## Riboflavin biosynthesis, plants and bacteria, GTP => riboflavin/FMN/FAD (module M00125, partly present)
2. 2,5-Diamino-6-(5-phospho-D-ribosylamino)pyrimidin-4(3H)-one => 5-Amino-6-(5'-phosphoribosylamino)uracil. 2,5-Diamino-6-(5-phospho-D-ribosylamino)pyrimidin-4(3H)-one + H2O <=> 5-Amino-6-(5'-phosphoribosylamino)uracil + Ammonia (R03459, EC 3.5.4.26). Catalysed by diaminohydroxyphosphoribosylaminopyrimidine deaminase / 5-amino-6-(5-phosphoribosylamino)uracil reductase: ribD (Asbog_00464).
3. 5-Amino-6-(5'-phosphoribosylamino)uracil => 5-Amino-6-(5'-phospho-D-ribitylamino)uracil. 5-Amino-6-(5'-phospho-D-ribitylamino)uracil + NADP+ <=> 5-Amino-6-(5'-phosphoribosylamino)uracil + NADPH + H+ (R03458, EC 1.1.1.193). Catalysed by diaminohydroxyphosphoribosylaminopyrimidine deaminase / 5-amino-6-(5-phosphoribosylamino)uracil reductase: ribD.
4. 5-Amino-6-(5'-phospho-D-ribitylamino)uracil => 5-Amino-6-(1-D-ribitylamino)uracil. Reaction R07280. No gene is listed for this step.
5. New starting compound: D-Ribulose 5-phosphate => L-3,4-Dihydroxybutan-2-one 4-phosphate. D-Ribulose 5-phosphate <=> L-3,4-Dihydroxybutan-2-one 4-phosphate + Formate (R07281, EC 4.1.99.12). Catalysed by 3,4-dihydroxy 2-butanone 4-phosphate synthase / GTP cyclohydrolase II: ribB.
6. 5-Amino-6-(1-D-ribitylamino)uracil + L-3,4-Dihydroxybutan-2-one 4-phosphate => 6,7-Dimethyl-8-(D-ribityl)lumazine. 5-Amino-6-(1-D-ribitylamino)uracil + L-3,4-Dihydroxybutan-2-one 4-phosphate <=> 6,7-Dimethyl-8-(D-ribityl)lumazine + 2 H2O + Orthophosphate (R04457, EC 2.5.1.78). Catalysed by 6,7-dimethyl-8-ribityllumazine synthase: Asbog_00467.
7. 6,7-Dimethyl-8-(D-ribityl)lumazine => Riboflavin. 2 6,7-Dimethyl-8-(D-ribityl)lumazine <=> Riboflavin + 5-Amino-6-(1-D-ribitylamino)uracil (R00066, EC 2.5.1.9). Catalysed by riboflavin synthase: ribE (Asbog_00465).
8. Riboflavin => FMN. ATP + Riboflavin <=> ADP + FMN (R00549, EC 2.7.1.26). Catalysed by riboflavin kinase / FMN adenylyltransferase: ribF (Asbog_02511).
9. FMN => FAD. ATP + FMN <=> Diphosphate + FAD (R00161, EC 2.7.7.2). Catalysed by riboflavin kinase / FMN adenylyltransferase: ribF.

## Heme biosynthesis, plants and bacteria, glutamate => heme (module M00121, partly present)
1. L-Glutamate => L-Glutamyl-tRNA(Glu). tRNA(Glu) + L-Glutamate + ATP <=> L-Glutamyl-tRNA(Glu) + Diphosphate + AMP (R05578, EC 6.1.1.17). Catalysed by glutamyl-tRNA synthetase: gltX (Asbog_00879), gltX (Asbog_02488).
2. L-Glutamyl-tRNA(Glu) => (S)-4-Amino-5-oxopentanoate. Reaction R04109. No gene is listed for this step.
3. (S)-4-Amino-5-oxopentanoate => 5-Aminolevulinate. Reaction R02272. No gene is listed for this step.
4. 5-Aminolevulinate => Porphobilinogen. 2 5-Aminolevulinate <=> Porphobilinogen + 2 H2O (R00036, EC 4.2.1.24). Catalysed by porphobilinogen synthase: Asbog_01590.
5. Porphobilinogen => Hydroxymethylbilane. 4 Porphobilinogen + H2O <=> Hydroxymethylbilane + 4 Ammonia (R00084, EC 2.5.1.61). Catalysed by hydroxymethylbilane synthase: hemC (Asbog_00133), hemC (Asbog_01798).
6. Hydroxymethylbilane => Uroporphyrinogen III. Hydroxymethylbilane <=> Uroporphyrinogen III + H2O (R03165, EC 4.2.1.75). Catalysed by uroporphyrinogen-III synthase: Asbog_01799.
7. Uroporphyrinogen III => Coproporphyrinogen III. Uroporphyrinogen III <=> Coproporphyrinogen III + 4 CO2 (R03197, EC 4.1.1.37). Catalysed by uroporphyrinogen decarboxylase: hemE (Asbog_02835).
8. Coproporphyrinogen III => Protoporphyrinogen IX. Coproporphyrinogen III + Oxygen <=> Protoporphyrinogen IX + 2 CO2 + 2 H2O (R03220, EC 1.3.3.3). Catalysed by coproporphyrinogen III oxidase: Asbog_01787.
9. Protoporphyrinogen IX => Protoporphyrin. Protoporphyrinogen IX + 3 Acceptor <=> Protoporphyrin + 3 Reduced acceptor (R12605, EC 1.3.99.-). Catalysed by protoporphyrinogen IX oxidase: Asbog_02837.
10. Protoporphyrin => Heme. Protoporphyrin + Fe2+ <=> Heme + 2 H+ (R00310, EC 4.98.1.1). Catalysed by protoporphyrin/coproporphyrin ferrochelatase: hemH (Asbog_00403).

## De novo pyrimidine biosynthesis, glutamine (+ PRPP) => UMP (module M00051, partly present)
1. L-Glutamine => Carbamoyl phosphate. 2 ATP + L-Glutamine + HCO3- + H2O <=> 2 ADP + Orthophosphate + L-Glutamate + Carbamoyl phosphate (R00575, EC 6.3.5.5). Catalysed by carbamoyl-phosphate synthase large subunit: carB (Asbog_02017); carbamoyl-phosphate synthase small subunit: Asbog_02016.
2. Carbamoyl phosphate => N-Carbamoyl-L-aspartate. Carbamoyl phosphate + L-Aspartate <=> Orthophosphate + N-Carbamoyl-L-aspartate (R01397, EC 2.1.3.2). Catalysed by aspartate carbamoyltransferase catalytic subunit: pyrB (Asbog_02489).
3. N-Carbamoyl-L-aspartate => (S)-Dihydroorotate. (S)-Dihydroorotate + H2O <=> N-Carbamoyl-L-aspartate (R01993, EC 3.5.2.3). Catalysed by dihydroorotase: Asbog_01696, Asbog_02490.
4. (S)-Dihydroorotate => Orotate. (S)-Dihydroorotate + Quinone <=> Orotate + Hydroquinone (R01868, EC 1.3.5.2). Catalysed by dihydroorotate dehydrogenase: Asbog_01374.
5. Orotate + 5-Phospho-alpha-D-ribose 1-diphosphate => Orotidine 5'-phosphate. Orotidine 5'-phosphate + Diphosphate <=> Orotate + 5-Phospho-alpha-D-ribose 1-diphosphate (R01870, EC 2.4.2.10). Catalysed by orotate phosphoribosyltransferase: pyrE (Asbog_01664).
6. Orotidine 5'-phosphate => UMP. Orotidine 5'-phosphate <=> UMP + CO2 (R00965, EC 4.1.1.23). Catalysed by orotidine-5'-phosphate decarboxylase: Asbog_02620.

## Thiamine biosynthesis, prokaryotes, AIR (+ DXP/glycine) => TMP/TPP (module M00895, partly present)
1. Sulfur-carrier protein => Adenylyl-[sulfur-carrier protein]. Reaction R07459. No gene is listed for this step.
2. Adenylyl-[sulfur-carrier protein] => Thiocarboxy-[sulfur-carrier protein]. Reaction R07461. No gene is listed for this step.
3. New starting compound: Glycine => Iminoglycine. Glycine + Oxygen <=> Iminoglycine + Hydrogen peroxide (R07463, EC 1.4.3.19). Catalysed by glycine oxidase: thiO (Asbog_01318).
4. 1-Deoxy-D-xylulose 5-phosphate + Iminoglycine + Thiocarboxy-[sulfur-carrier protein] => 2-[(2R,5Z)-2-Carboxy-4-methylthiazol-5(2H)-ylidene]ethyl phosphate. 1-Deoxy-D-xylulose 5-phosphate + Iminoglycine + Thiocarboxy-[sulfur-carrier protein] <=> 2-[(2R,5Z)-2-Carboxy-4-methylthiazol-5(2H)-ylidene]ethyl phosphate + Sulfur-carrier protein + 2 H2O (R10247, EC 2.8.1.10). Catalysed by thiazole synthase: thiG (Asbog_01320).
5. 2-[(2R,5Z)-2-Carboxy-4-methylthiazol-5(2H)-ylidene]ethyl phosphate => 2-(2-Carboxy-4-methylthiazol-5-yl)ethyl phosphate. Reaction R09977. No gene is listed for this step.
6. New starting compound: Aminoimidazole ribotide => 4-Amino-2-methyl-5-(phosphooxymethyl)pyrimidine. Aminoimidazole ribotide + S-Adenosyl-L-methionine <=> 4-Amino-2-methyl-5-(phosphooxymethyl)pyrimidine + 5'-Deoxyadenosine + L-Methionine + Formate + CO (R03472, EC 4.1.99.17). Catalysed by phosphomethylpyrimidine synthase: thiC (Asbog_01372).
7. 4-Amino-2-methyl-5-(phosphooxymethyl)pyrimidine => 4-Amino-5-hydroxymethyl-2-methylpyrimidine diphosphate. ATP + 4-Amino-2-methyl-5-(phosphooxymethyl)pyrimidine <=> ADP + 4-Amino-5-hydroxymethyl-2-methylpyrimidine diphosphate (R04509, EC 2.7.4.7). Catalysed by hydroxymethylpyrimidine/phosphomethylpyrimidine kinase: Asbog_01940.
8. 4-Amino-5-hydroxymethyl-2-methylpyrimidine diphosphate + 2-(2-Carboxy-4-methylthiazol-5-yl)ethyl phosphate => Thiamin monophosphate. 4-Amino-5-hydroxymethyl-2-methylpyrimidine diphosphate + 2-(2-Carboxy-4-methylthiazol-5-yl)ethyl phosphate <=> Thiamin monophosphate + Diphosphate + CO2 (R10712, EC 2.5.1.3). Catalysed by thiamine-phosphate pyrophosphorylase: thiE (Asbog_01321), Asbog_02575.
9. Thiamin monophosphate => Thiamin diphosphate. ATP + Thiamin monophosphate <=> ADP + Thiamin diphosphate (R00617, EC 2.7.4.16). Catalysed by thiamine-monophosphate kinase: thiL (Asbog_01256).

## Ubiquinone biosynthesis, prokaryotes, chorismate (+ polyprenyl-PP) => ubiquinol (module M00117, partly present)
1. Chorismate <=> 4-Hydroxybenzoate. Reaction R01302. No gene is listed for this step.
2. 4-Hydroxybenzoate + all-trans-Polyprenyl diphosphate => 4-Hydroxy-3-polyprenylbenzoate. all-trans-Polyprenyl diphosphate + 4-Hydroxybenzoate <=> 4-Hydroxy-3-polyprenylbenzoate + Diphosphate (R05000, EC 2.5.1.39). Catalysed by 4-hydroxybenzoate polyprenyltransferase: ubiA (Asbog_01685).
3. 4-Hydroxy-3-polyprenylbenzoate => 2-Polyprenylphenol. Reaction R04985. No gene is listed for this step.
4. 2-Polyprenylphenol => 2-Polyprenyl-6-hydroxyphenol. Reaction R08768. No gene is listed for this step.
5. 2-Polyprenyl-6-hydroxyphenol => 2-Polyprenyl-6-methoxyphenol. 2-Polyprenyl-6-hydroxyphenol + S-Adenosyl-L-methionine <=> 2-Polyprenyl-6-methoxyphenol + S-Adenosyl-L-homocysteine (R08769, EC 2.1.1.222). Catalysed by 2-polyprenyl-6-hydroxyphenyl methylase / 3-demethylubiquinone-9 3-methyltransferase: ubiG (Asbog_01160).
6. 2-Polyprenyl-6-methoxyphenol => 2-Methoxy-6-all-trans-polyprenyl-1,4-benzoquinol. 2-Polyprenyl-6-methoxyphenol + Oxygen <=> 2-Methoxy-6-all-trans-polyprenyl-1,4-benzoquinol + H2O (R12658, EC 1.14.13.-). Catalysed by 2-octaprenyl-6-methoxyphenol hydroxylase: Asbog_00473.
7. 2-Methoxy-6-all-trans-polyprenyl-1,4-benzoquinol => 5-Methoxy-2-methyl-3-(all-trans-polyprenyl)benzene-1,4-diol. S-Adenosyl-L-methionine + 2-Methoxy-6-all-trans-polyprenyl-1,4-benzoquinol <=> S-Adenosyl-L-homocysteine + 5-Methoxy-2-methyl-3-(all-trans-polyprenyl)benzene-1,4-diol (R09737, EC 2.1.1.201). Catalysed by demethylmenaquinone methyltransferase / 2-methoxy-6-polyprenyl-1,4-benzoquinol methylase: Asbog_01209.
8. 5-Methoxy-2-methyl-3-(all-trans-polyprenyl)benzene-1,4-diol => 3-Demethylubiquinol. Reaction R12067. No gene is listed for this step.
9. 3-Demethylubiquinol => Ubiquinol. S-Adenosyl-L-methionine + 3-Demethylubiquinol <=> S-Adenosyl-L-homocysteine + Ubiquinol (R12657, EC 2.1.1.64). Catalysed by 2-polyprenyl-6-hydroxyphenyl methylase / 3-demethylubiquinone-9 3-methyltransferase: ubiG.

## Pyridoxal phosphate biosynthesis, erythrose-4P => pyridoxal-P (module M00124, partly present)
1. D-Erythrose 4-phosphate <=> 4-Phospho-D-erythronate. Reaction R01825. No gene is listed for this step.
2. 4-Phospho-D-erythronate <=> 2-Oxo-3-hydroxy-4-phosphobutanoate. Reaction R04210. No gene is listed for this step.
3. 2-Oxo-3-hydroxy-4-phosphobutanoate <=> O-Phospho-4-hydroxy-L-threonine. O-Phospho-4-hydroxy-L-threonine + 2-Oxoglutarate <=> 2-Oxo-3-hydroxy-4-phosphobutanoate + L-Glutamate (R05085, EC 2.6.1.52). Catalysed by phosphoserine aminotransferase: Asbog_00604.
4. O-Phospho-4-hydroxy-L-threonine => 2-Amino-3-oxo-4-phosphonooxybutyrate. O-Phospho-4-hydroxy-L-threonine + NAD+ <=> 2-Amino-3-oxo-4-phosphonooxybutyrate + NADH + H+ (R05681, EC 1.1.1.262). Catalysed by 4-hydroxythreonine-4-phosphate dehydrogenase: pdxA (Asbog_02614).
5. 2-Amino-3-oxo-4-phosphonooxybutyrate => 3-Amino-2-oxopropyl phosphate. 2-Amino-3-oxo-4-phosphonooxybutyrate <=> 3-Amino-2-oxopropyl phosphate + CO2 (R07406, EC 1.1.1.262). Catalysed by 4-hydroxythreonine-4-phosphate dehydrogenase: pdxA.
6. 3-Amino-2-oxopropyl phosphate => Pyridoxine phosphate. 3-Amino-2-oxopropyl phosphate + 1-Deoxy-D-xylulose 5-phosphate <=> Pyridoxine phosphate + Orthophosphate + 2 H2O (R05838, EC 2.6.99.2). Catalysed by pyridoxine 5-phosphate synthase: pdxJ (Asbog_02613).
7. Pyridoxine phosphate => Pyridoxal phosphate. Pyridoxine phosphate + Oxygen <=> Hydrogen peroxide + Pyridoxal phosphate (R00278, EC 1.4.3.5). Catalysed by pyridoxamine 5'-phosphate oxidase: pdxH (Asbog_01674).

## C1-unit interconversion, prokaryotes (module M00140, partly present)
1. Tetrahydrofolate => 5,10-Methylenetetrahydrofolate. 5,10-Methylenetetrahydrofolate + Glycine + H2O <=> Tetrahydrofolate + L-Serine (R00945, EC 2.1.2.1). Catalysed by glycine hydroxymethyltransferase: glyA (Asbog_01588).
2. 5,10-Methylenetetrahydrofolate <=> 5,10-Methenyltetrahydrofolate. 5,10-Methylenetetrahydrofolate + NADP+ <=> 5,10-Methenyltetrahydrofolate + NADPH (R01220, EC 1.5.1.5). Catalysed by methylenetetrahydrofolate dehydrogenase (NADP+) / methenyltetrahydrofolate cyclohydrolase: Asbog_00422.
3. 5,10-Methenyltetrahydrofolate <=> 10-Formyltetrahydrofolate. 5,10-Methenyltetrahydrofolate + H2O <=> 10-Formyltetrahydrofolate + H+ (R01655, EC 3.5.4.9). Catalysed by methylenetetrahydrofolate dehydrogenase (NADP+) / methenyltetrahydrofolate cyclohydrolase: Asbog_00422.
4. 10-Formyltetrahydrofolate => Tetrahydrofolate. Reaction R00943. No gene is listed for this step.

## Pantothenate biosynthesis, valine/L-aspartate => pantothenate (module M00119, partly present)
1. L-Valine <=> 3-Methyl-2-oxobutanoic acid. L-Valine + 2-Oxoglutarate <=> 3-Methyl-2-oxobutanoic acid + L-Glutamate (R01214, EC 2.6.1.42). Catalysed by branched-chain amino acid aminotransferase: Asbog_00291.
2. 3-Methyl-2-oxobutanoic acid => 2-Dehydropantoate. 5,10-Methylenetetrahydrofolate + 3-Methyl-2-oxobutanoic acid + H2O <=> Tetrahydrofolate + 2-Dehydropantoate (R01226, EC 2.1.2.11). Catalysed by 3-methyl-2-oxobutanoate hydroxymethyltransferase: panB (Asbog_00290).
3. 2-Dehydropantoate => (R)-Pantoate. Reaction R02472. No gene is listed for this step.
4. New starting compound: L-Aspartate => beta-Alanine. Reaction R00489. No gene is listed for this step.
5. (R)-Pantoate + beta-Alanine => Pantothenate. ATP + (R)-Pantoate + beta-Alanine <=> AMP + Diphosphate + Pantothenate (R02473, EC 6.3.2.1). Catalysed by pantoate--beta-alanine ligase: panC (Asbog_00289).

## Further reactions
* Demethylmenaquinol => Menaquinol. Demethylmenaquinol + S-Adenosyl-L-methionine <=> Menaquinol + S-Adenosyl-L-homocysteine (R09736, EC 2.1.1.163). Catalysed by demethylmenaquinone methyltransferase / 2-methoxy-6-polyprenyl-1,4-benzoquinol methylase: Asbog_01209.
* Coproporphyrin III => Fe-coproporphyrin III. Fe-coproporphyrin III + 2 H+ <=> Coproporphyrin III + Fe2+ (R11329, EC 4.99.1.9). Catalysed by protoporphyrin/coproporphyrin ferrochelatase: hemH.
* Glycine => 5-Aminolevulinate. Succinyl-CoA + Glycine <=> 5-Aminolevulinate + CoA + CO2 (R00830, EC 2.3.1.37). Catalysed by 5-aminolevulinate synthase: Asbog_02148.
* Sirohydrochlorin => Siroheme. Siroheme + 2 H+ <=> Fe2+ + Sirohydrochlorin (R02864, EC 4.99.1.4). Catalysed by uroporphyrin-III C-methyltransferase / precorrin-2 dehydrogenase / sirohydrochlorin ferrochelatase: Asbog_02144.
* 7,8-Dihydroneopterin => 6-(Hydroxymethyl)-7,8-dihydropterin. 7,8-Dihydroneopterin <=> Glycolaldehyde + 6-(Hydroxymethyl)-7,8-dihydropterin (R03504, EC 4.1.2.25). Catalysed by dihydroneopterin aldolase / 2-amino-4-hydroxy-6-hydroxymethyldihydropteridine diphosphokinase: folK (Asbog_00294).
* 6-(Hydroxymethyl)-7,8-dihydropterin => Dihydropteroate. 6-(Hydroxymethyl)-7,8-dihydropterin + 4-Aminobenzoate <=> Dihydropteroate + H2O (R03066, EC 2.5.1.15). Catalysed by dihydropteroate synthase: Asbog_00293.
* 6-Hydroxymethyl-7,8-dihydropterin diphosphate => Dihydropteroate. 6-Hydroxymethyl-7,8-dihydropterin diphosphate + 4-Aminobenzoate <=> Diphosphate + Dihydropteroate (R03067, EC 2.5.1.15). Catalysed by dihydropteroate synthase: Asbog_00293.
* Dihydropteroate => Dihydrofolate. ATP + Dihydropteroate + L-Glutamate <=> ADP + Orthophosphate + Dihydrofolate (R02237, EC 6.3.2.12, 6.3.2.17). Catalysed by dihydrofolate synthase / folylpolyglutamate synthase: folC (Asbog_00099).
* D-Glucose 1-phosphate => UDP-glucose. UTP + D-Glucose 1-phosphate <=> Diphosphate + UDP-glucose (R00289, EC 2.7.7.9). Catalysed by UTP--glucose-1-phosphate uridylyltransferase: galU (Asbog_01152).
* UDP-glucose => UDP-glucuronate. UDP-glucose + H2O + 2 NAD+ <=> UDP-glucuronate + 2 NADH + 2 H+ (R00286, EC 1.1.1.22). Catalysed by UDPglucose 6-dehydrogenase: Asbog_00386.
* L-Gulonate => L-Gulono-1,4-lactone. L-Gulono-1,4-lactone + H2O <=> L-Gulonate (R02933, EC 3.1.1.17). Catalysed by gluconolactonase: Asbog_00140, Asbog_01831.
* 8-Amino-7-(carboxyamino)nonanoate => Dethiobiotin. 8-Amino-7-(carboxyamino)nonanoate + ATP <=> Dethiobiotin + ADP + Orthophosphate (R12934, EC 6.3.3.3). Catalysed by dethiobiotin synthetase: bioC.
* Chorismate => 4-Amino-4-deoxychorismate. Chorismate + L-Glutamine <=> 4-Amino-4-deoxychorismate + L-Glutamate (R01716, EC 2.6.1.85). Catalysed by para-aminobenzoate synthetase component I: Asbog_00585.
* Heme => Heme O. Heme + H2O + trans,trans-Farnesyl diphosphate <=> Heme O + Diphosphate (R07411, EC 2.5.1.141). Catalysed by heme o synthase: ctaB (Asbog_01818).
* GTP => 7,8-Dihydroneopterin 3'-triphosphate. GTP + H2O <=> 7,8-Dihydroneopterin 3'-triphosphate + Formate (R00424, EC 3.5.4.16). Catalysed by GTP cyclohydrolase IA: folE (Asbog_00295).
* 7,8-Dihydroneopterin 3'-triphosphate => 6-Pyruvoyltetrahydropterin. 7,8-Dihydroneopterin 3'-triphosphate <=> 6-Pyruvoyltetrahydropterin + Triphosphate (R04286, EC 4.2.3.12). Catalysed by 6-pyruvoyltetrahydropterin/6-carboxytetrahydropterin synthase: Asbog_00303.
* 4-Methyl-5-(2-phosphooxyethyl)thiazole + 4-Amino-5-hydroxymethyl-2-methylpyrimidine diphosphate => Thiamin monophosphate. 4-Amino-5-hydroxymethyl-2-methylpyrimidine diphosphate + 4-Methyl-5-(2-phosphooxyethyl)thiazole <=> Diphosphate + Thiamin monophosphate (R03223, EC 2.5.1.3). Catalysed by thiamine-phosphate pyrophosphorylase: thiE, Asbog_02575.
* NAD+ => NADP+. ATP + NAD+ <=> ADP + NADP+ (R00104, EC 2.7.1.23). Catalysed by NAD+ kinase: Asbog_01284.
* Tetrahydrofolate <=> THF-L-glutamate. ATP + Tetrahydrofolate + L-Glutamate <=> ADP + Orthophosphate + THF-L-glutamate (R00942, EC 6.3.2.17). Catalysed by dihydrofolate synthase / folylpolyglutamate synthase: folC.
* UDP-glucuronate <=> UDP-D-galacturonate (R01385, EC 5.1.3.6). Catalysed by UDP-glucuronate 4-epimerase: Asbog_02718.
* 4-Amino-5-hydroxymethyl-2-methylpyrimidine => 4-Amino-2-methyl-5-(phosphooxymethyl)pyrimidine. ATP + 4-Amino-5-hydroxymethyl-2-methylpyrimidine <=> ADP + 4-Amino-2-methyl-5-(phosphooxymethyl)pyrimidine (R03471, EC 2.7.1.49). Catalysed by hydroxymethylpyrimidine/phosphomethylpyrimidine kinase: Asbog_01940.
* Enzyme N6-(dihydrolipoyl)lysine <=> Enzyme N6-(lipoyl)lysine. Enzyme N6-(dihydrolipoyl)lysine + NAD+ <=> Enzyme N6-(lipoyl)lysine + NADH + H+ (R07618, EC 1.8.1.4). Catalysed by dihydrolipoyl dehydrogenase: Asbog_00396, Asbog_01245.
* L-Methionine => S-Adenosyl-L-methionine. Orthophosphate + Diphosphate + S-Adenosyl-L-methionine <=> ATP + L-Methionine + H2O (R00177, EC 2.5.1.6). Catalysed by S-adenosylmethionine synthetase: metK (Asbog_02821).
* Nicotinamide => Nicotinate. Nicotinamide + H2O <=> Nicotinate + Ammonia (R01268, EC 3.5.1.19). Catalysed by nicotinamidase/pyrazinamidase: Asbog_01006.
* Nicotinate => Nicotinate D-ribonucleotide. Nicotinate D-ribonucleotide + Diphosphate + ADP + Orthophosphate <=> Nicotinate + 5-Phospho-alpha-D-ribose 1-diphosphate + ATP + H2O + H+ (R01724, EC 6.3.4.21). Catalysed by nicotinate phosphoribosyltransferase: Asbog_00876.
* Cob(I)alamin => Cobamide coenzyme. ATP + Cob(I)alamin <=> Triphosphate + Cobamide coenzyme (R01492, EC 2.5.1.17). Catalysed by cob(I)alamin adenosyltransferase: Asbog_00986; cob(I)alamin adenosyltransferase: cobA.
* L-Cysteine => [Enzyme]-S-sulfanylcysteine. [Enzyme]-cysteine + L-Cysteine <=> [Enzyme]-S-sulfanylcysteine + L-Alanine (R07460, EC 2.8.1.7). Catalysed by cysteine desulfurase: Asbog_02056, Asbog_02057.
* Reduced FMN => Dimethylbenzimidazole. Reduced FMN + Oxygen <=> Dimethylbenzimidazole + D-Erythrose 4-phosphate + H2O (R09083, EC 1.13.11.79). Catalysed by 5,6-dimethylbenzimidazole synthase: Asbog_00257.
* THF-polyglutamate <=> THF-polyglutamate. ATP + THF-polyglutamate(n) + L-Glutamate <=> ADP + Orthophosphate + THF-polyglutamate(n+1) (R04241, EC 6.3.2.17). Catalysed by dihydrofolate synthase / folylpolyglutamate synthase: folC.

## Modules complete in this genome
* Adenine ribonucleotide biosynthesis, IMP => ADP,ATP (M00049)
* Pyrimidine ribonucleotide biosynthesis, UMP => UDP/UTP,CDP/CTP (M00052)
* NAD biosynthesis, aspartate => quinolinate => NAD (M00115)
* Glutathione biosynthesis, glutamate => glutathione (M00118)
* Coenzyme A biosynthesis, pantothenate => CoA (M00120)
* Cobalamin biosynthesis, cobyrinate a,c-diamide => cobalamin (M00122)
* Biotin biosynthesis, pimeloyl-ACP/CoA => biotin (M00123)
* Pimeloyl-ACP biosynthesis, BioC-BioH pathway, malonyl-ACP => pimeloyl-ACP (M00572)
* Lipoic acid biosynthesis, plants and bacteria, octanoyl-ACP => dihydrolipoyl-E2/H (M00881)
* Molybdenum cofactor biosynthesis, GTP => molybdenum cofactor (M00880)
